filtered-Reactions.tbl (DriesClose/Validation-PaRMMoSaHN): erythritol biosynthesis II
Organism: an organism or community that the file does not name
4 reactions and 5 genes.

1. Ethanol:NADP+ oxidoreductase, EC 1.1.1.2
   NADP + Ethanol <=> H+ + NADPH + Acetaldehyde  (cytosol)
   Genes: EABAIN_11850

2. Glycerol:NADP+ oxidoreductase, EC 1.1.1.21, 1.1.1.139
   NADP + Glycerol <=> H+ + NADPH + D-Glyceraldehyde  (cytosol)
   Genes: EABAIN_01540 or EABAIN_01890 or EABAIN_06590 or EABAIN_10490 or EABAIN_11850

3. indole-3-ethanol:NADP+ oxidoreductase, EC 1.1.1.2
   NADP + Tryptophol <=> H+ + NADPH + Indoleacetaldehyde  (cytosol)
   Genes: EABAIN_11850

4. 6-Hydroxyhexanoate:NADP+ oxidoreductase, EC 1.1.1.2
   NADP + 6-Hydroxyhexanoate <=> H+ + NADPH + 6-Oxohexanoate  (cytosol)
   Genes: EABAIN_11850

Genes: EABAIN_11850, EABAIN_01540, EABAIN_01890, EABAIN_06590, EABAIN_10490